One subsystem of Enterococcus_faecalis (RamanLab/Metabolic-Modelling-of-the-ISS-Microbiome), a genome-scale metabolic model of Enterococcus faecalis: 9 reactions and 8 genes.
The model file names no subsystems; reactions are grouped by the subsystem or pathway that their identifiers have in BiGG, VMH, KEGG or MetaCyc, so a group may be only a fragment of its pathway.

reaction | equation | compartment | EC | gene rule | PMID
Nicotinate D-ribonucleotide phosphohydrolase | H2O + Nicotinate ribonucleotide -> Phosphate + Nicotinate D-ribonucleoside | cytosol | 3.1.3.5 | EA94_RS13850 | -
Nicotinate D-ribonucleoside:orthophosphate ribosyltransferase | Phosphate + Nicotinate D-ribonucleoside <-> H+ + Niacin + Ribose 1-phosphate | cytosol | 2.4.2.1 | EA94_RS13450 and EA94_RS13455 | -
Nicotinate D-ribonucleotide:diphosphate phosphoribosyltransferase | PPi + Nicotinate ribonucleotide <-> PRPP + Niacin | cytosol | 2.4.2.11 | EA94_RS06710 | -
N-Ribosylnicotinamide:orthophosphate ribosyltransferase | Phosphate + N-Ribosylnicotinamide <-> H+ + Nicotinamide + Ribose 1-phosphate | cytosol | 2.4.2.1 | (EA94_RS13450 and EA94_RS13455) or EA94_RS13455 | -
Nicotinamide amidohydrolase | H2O + Nicotinamide -> NH3 + Niacin | cytosol | 3.5.1.19, 3.5.1.4 | EA94_RS12575 | -
Nicotinamide ribonucleotide phosphohydrolase | H2O + Nicotinamide ribonucleotide -> Phosphate + N-Ribosylnicotinamide | cytosol | 3.1.3.5 | EA94_RS13850 | -
ATP:nicotinamide-nucleotide adenylyltransferase | ATP + Nicotinate ribonucleotide <-> PPi + Deamido-NAD | cytosol | 2.7.7.1, 2.7.7.18 | EA94_RS07600 | -
deamido-NAD+:ammonia ligase (AMP-forming) | ATP + NH3 + Deamido-NAD -> NAD + PPi + AMP + 2 H+ | cytosol | 6.3.1.5, 6.3.5.1 | EA94_RS06705 | -
ATP:NAD+ 2'-phosphotransferase | ATP + NAD <-> NADP + ADP + H+ | cytosol | 2.7.1.23 | EA94_RS06910 | -

Subsystem: Nicotinate and nicotinamide metabolism